2,4,6-trichlorophenol degradation in an organism or community that the file does not name
Subsystem of metaCycRxns (SysBioChalmers/RAVEN), a genome-scale metabolic model of an organism or community that the file does not name. It holds 6 reactions.

- 2 FADH2 + O2 + 2,4,6-Trichlorophenol -> 2,6-Dichlorohydroquinone + Cl- + 2 FAD + 3 H+ + H2O. RXN-10074, no gene assigned.
- 2,6-Dichlorohydroquinone + 2 FADH2 + O2 -> 6-Chlorohydroxyquinol + Cl- + 2 FAD + 2 H+ + H2O. RXN-10076, no gene assigned. PMID 12057943.
- 6-Chlorohydroxyquinol + O2 -> 2-Chloromaleylacetate + 2 H+. 6-Chlorobenzene-1,2,4-triol:oxygen 7S,8S-oxidoreductase, no gene assigned. PMID 12057943.
- 2-Chloromaleylacetate + NADH-P-OR-NOP + H+ -> 5-chloro-3-oxoadipate + NAD(P)+. rxn06904 (EC 1.3.1.32), no gene assigned.
- 5-chloro-3-oxoadipate -> Cl- + Maleylacetate + H+. RXN-18362, no gene assigned.
- Maleylacetate + NADH-P-OR-NOP + H+ -> 3-Oxoadipate + NAD(P)+. 3-oxoadipate:NAD+ oxidoreductase (EC 1.3.1.32), no gene assigned.